Pathway: Metabolic pathways - Klebsiella pneumoniae subsp. pneumoniae KPR0928 (part 5 of 11)
KEGG pathway kpq01100
Organism: Klebsiella pneumoniae subsp. pneumoniae KPR0928 (Prokaryotes > Bacteria > Enterobacteria > Klebsiella)
The steps and any description are KEGG's general ones. This genome's genes are matched to them by orthology.

Galactonate degradation, De Ley-Doudoroff pathway, galactonate => glycerate-3P (module M00552, complete in this genome):
3) 2-Dehydro-3-deoxy-6-phospho-D-galactonate <=> D-Glyceraldehyde 3-phosphate. 2-Dehydro-3-deoxy-6-phospho-D-galactonate <=> Pyruvate + D-Glyceraldehyde 3-phosphate (R01064, EC 4.1.2.21). Catalysed by 2-dehydro-3-deoxyphosphogalactonate aldolase: KPR0928_03310, KPR0928_25690.
4) D-Glyceraldehyde 3-phosphate <=> 3-Phospho-D-glyceroyl phosphate. Reaction R01061 (KPR0928_10505, KPR0928_12040, KPR0928_13205), as in step 6 of module M00001.
5) 3-Phospho-D-glyceroyl phosphate <=> 3-Phospho-D-glycerate. Reaction R01512 (KPR0928_21530), as in step 7 of module M00001.

Galacturonate degradation, bacteria, galacturonate => pyruvate + glyceraldehyde-3P (module M00631, complete in this genome):
1) D-Galacturonate <=> D-Tagaturonate (R01983, EC 5.3.1.12). Catalysed by glucuronate isomerase: KPR0928_22690.
2) D-Tagaturonate <=> D-Altronate. D-Altronate + NAD+ <=> D-Tagaturonate + NADH + H+ (R02555, EC 1.1.1.58). Catalysed by tagaturonate reductase: KPR0928_03345, KPR0928_12820.
3) D-Altronate <=> 2-Dehydro-3-deoxy-D-gluconate. D-Altronate <=> 2-Dehydro-3-deoxy-D-gluconate + H2O (R01540, EC 4.2.1.7). Catalysed by altronate hydrolase: KPR0928_22685.
4) 2-Dehydro-3-deoxy-D-gluconate <=> 2-Dehydro-3-deoxy-6-phospho-D-gluconate. Reaction R01541 (KPR0928_24560, KPR0928_24755), as in step 4 of module M00061.
5) 2-Dehydro-3-deoxy-6-phospho-D-gluconate <=> Pyruvate + D-Glyceraldehyde 3-phosphate. Reaction R05605 (KPR0928_16570), as in step 5 of module M00061.

Arginine succinyltransferase pathway, arginine => glutamate (module M00879, complete in this genome):
1) L-Arginine <=> N2-Succinyl-L-arginine. Succinyl-CoA + L-Arginine <=> CoA + N2-Succinyl-L-arginine (R00832, EC 2.3.1.109). Catalysed by arginine N-succinyltransferase: KPR0928_10680, KPR0928_12000.
2) N2-Succinyl-L-arginine <=> N2-Succinyl-L-ornithine. N2-Succinyl-L-arginine + 2 H2O <=> N2-Succinyl-L-ornithine + CO2 + 2 Ammonia (R04189, EC 3.5.3.23). Catalysed by succinylarginine dihydrolase: KPR0928_10690, KPR0928_12010.
3) N2-Succinyl-L-ornithine <=> N-Succinyl-L-glutamate 5-semialdehyde. N2-Succinyl-L-ornithine + 2-Oxoglutarate <=> N-Succinyl-L-glutamate 5-semialdehyde + L-Glutamate (R04217, EC 2.6.1.81). Catalysed by succinylornithine aminotransferase: KPR0928_10675, argD (KPR0928_11995).
4) N-Succinyl-L-glutamate 5-semialdehyde <=> N-Succinyl-L-glutamate. N-Succinyl-L-glutamate 5-semialdehyde + NAD+ + H2O <=> N-Succinyl-L-glutamate + NADH + H+ (R05049, EC 1.2.1.71). Catalysed by succinylglutamic semialdehyde dehydrogenase: astD (KPR0928_10685), astD (KPR0928_12005).
5) N-Succinyl-L-glutamate <=> L-Glutamate. N-Succinyl-L-glutamate + H2O <=> L-Glutamate + Succinate (R00411, EC 3.5.1.96). Catalysed by succinylglutamate desuccinylase: KPR0928_10695, KPR0928_12015.

Molybdenum cofactor biosynthesis, GTP => molybdenum cofactor (module M00880, complete in this genome):
1) GTP <=> (8S)-3',8-Cyclo-7,8-dihydroguanosine 5'-triphosphate. GTP + S-Adenosyl-L-methionine + Reduced acceptor <=> (8S)-3',8-Cyclo-7,8-dihydroguanosine 5'-triphosphate + 5'-Deoxyadenosine + L-Methionine + Acceptor (R09394, EC 4.1.99.22). Catalysed by GTP 3',8-cyclase: moaA (KPR0928_08115).
2) (8S)-3',8-Cyclo-7,8-dihydroguanosine 5'-triphosphate <=> Precursor Z. (8S)-3',8-Cyclo-7,8-dihydroguanosine 5'-triphosphate + H2O <=> Precursor Z + Diphosphate (R11372, EC 4.6.1.17). Catalysed by cyclic pyranopterin monophosphate synthase: moaC (KPR0928_08125).
3) Precursor Z <=> Molybdopterin. Precursor Z + 2 Thiocarboxy-[sulfur-carrier protein] <=> Molybdopterin + 2 Sulfur-carrier protein (R09395, EC 2.8.1.12). Catalysed by molybdopterin synthase catalytic subunit: moaE (KPR0928_08135).
4) Molybdopterin <=> Adenylated molybdopterin. ATP + Molybdopterin <=> Diphosphate + Adenylated molybdopterin (R09726, EC 2.7.7.75). Catalysed by molybdopterin adenylyltransferase: KPR0928_08120; molybdopterin adenylyltransferase: mogA (KPR0928_03670).
5) Adenylated molybdopterin <=> Molybdoenzyme molybdenum cofactor. Adenylated molybdopterin + Molybdate <=> Molybdoenzyme molybdenum cofactor + AMP + H2O (R09735, EC 2.10.1.1). Catalysed by molybdopterin molybdotransferase: KPR0928_08390.

Pyrimidine degradation, uracil => 3-hydroxypropanoate (module M00939, complete in this genome):
1) Uracil <=> (Z)-3-Ureidoacrylate peracid. Uracil + Reduced FMN + Oxygen <=> (Z)-3-Ureidoacrylate peracid + FMN (R09936, EC 1.14.99.46). Catalysed by pyrimidine oxygenase: KPR0928_09755; flavin reductase: KPR0928_09730.
2) (Z)-3-Ureidoacrylate peracid <=> (Z)-3-Peroxyaminoacrylate. (Z)-3-Ureidoacrylate peracid + H2O <=> (Z)-3-Peroxyaminoacrylate + Carbamate (R09947, EC 3.5.1.110). Catalysed by ureidoacrylate peracid hydrolase: KPR0928_09750.
3) (Z)-3-Peroxyaminoacrylate <=> Aminoacrylate (R09982). Catalysed by aminoacrylate peracid reductase: KPR0928_09745.
4) Aminoacrylate <=> 3-Oxopropanoate. Aminoacrylate + H2O <=> 3-Oxopropanoate + Ammonia (R09983, EC 3.5.1.-). Catalysed by aminoacrylate hydrolase: KPR0928_09740.
5) 3-Oxopropanoate <=> 3-Hydroxypropanoate. 3-Hydroxypropanoate + NADP+ <=> 3-Oxopropanoate + NADPH + H+ (R09289, EC 1.1.1.-). Catalysed by 3-hydroxypropanoate dehydrogenase: KPR0928_09735; 3-hydroxy acid dehydrogenase / malonic semialdehyde reductase: KPR0928_12485.

Methionine degradation (module M00035, complete in this genome):
1) L-Methionine <=> S-Adenosyl-L-methionine. Reaction R00177 (KPR0928_21645), as in step 1 of module M00034.
2) S-Adenosyl-L-methionine <=> S-Adenosyl-L-homocysteine. S-Adenosyl-L-methionine + DNA cytosine <=> S-Adenosyl-L-homocysteine + 5-Methylcytosine in DNA (R04858, EC 2.1.1.37). Catalysed by DNA (cytosine-5)-methyltransferase 1: KPR0928_16885.
3) S-Adenosyl-L-homocysteine <=> L-Homocysteine. S-Adenosyl-L-homocysteine + H2O <=> Adenosine + L-Homocysteine (R00192, EC 3.13.2.1). Catalysed by adenosylhomocysteinase: KPR0928_17220.
4) L-Serine + L-Homocysteine <=> L-Cystathionine. L-Serine + L-Homocysteine <=> L-Cystathionine + H2O (R01290, EC 4.2.1.22). Catalysed by cystathionine beta-synthase: KPR0928_22105.

Adenine ribonucleotide biosynthesis, IMP => ADP,ATP (module M00049, complete in this genome):
1) IMP <=> N6-(1,2-Dicarboxyethyl)-AMP. GTP + IMP + L-Aspartate <=> GDP + Orthophosphate + N6-(1,2-Dicarboxyethyl)-AMP (R01135, EC 6.3.4.4). Catalysed by adenylosuccinate synthase: KPR0928_02190.
2) N6-(1,2-Dicarboxyethyl)-AMP <=> AMP. N6-(1,2-Dicarboxyethyl)-AMP <=> Fumarate + AMP (R01083, EC 4.3.2.2). Catalysed by adenylosuccinate lyase: KPR0928_10215.
3) AMP <=> ADP. ATP + AMP <=> 2 ADP (R00127, EC 2.7.4.3). Catalysed by adenylate kinase: adk (KPR0928_05920).
4) ADP <=> ATP. ATP + NDP <=> ADP + Nucleoside triphosphate (R00331, EC 2.7.4.6). Catalysed by nucleoside-diphosphate kinase: KPR0928_19140.

Polyamine biosynthesis, arginine => agmatine => putrescine => spermidine (module M00133, complete in this genome):
1) L-Arginine <=> Agmatine. L-Arginine <=> Agmatine + CO2 (R00566, EC 4.1.1.19). Catalysed by arginine decarboxylase: KPR0928_21635.
2) Agmatine <=> Putrescine. Agmatine + H2O <=> Putrescine + Urea (R01157, EC 3.5.3.11). Catalysed by agmatinase: KPR0928_21630.
3) New starting compound: S-Adenosyl-L-methionine <=> S-Adenosylmethioninamine. Reaction R00178 (KPR0928_04265), as in step 2 of module M00034.
4) S-Adenosylmethioninamine + Putrescine <=> Spermidine. Reaction R01920 (KPR0928_04270), as in step 3 of module M00034.

CMP-KDO biosynthesis, ribulose-5P => CMP-KDO (module M00063, complete in this genome):
1) D-Ribulose 5-phosphate <=> D-Arabinose 5-phosphate. D-Arabinose 5-phosphate <=> D-Ribulose 5-phosphate (R01530, EC 5.3.1.13). Catalysed by arabinose-5-phosphate isomerase: KPR0928_23140.
2) D-Arabinose 5-phosphate <=> 3-Deoxy-D-manno-octulosonate 8-phosphate. 3-Deoxy-D-manno-octulosonate 8-phosphate + Orthophosphate <=> Phosphoenolpyruvate + D-Arabinose 5-phosphate + H2O (R03254, EC 2.5.1.55). Catalysed by 2-dehydro-3-deoxyphosphooctonate aldolase (KDO 8-P synthase): KPR0928_15860.
3) 3-Deoxy-D-manno-octulosonate 8-phosphate <=> 3-Deoxy-D-manno-octulosonate. 3-Deoxy-D-manno-octulosonate 8-phosphate + H2O <=> 3-Deoxy-D-manno-octulosonate + Orthophosphate (R03350, EC 3.1.3.45). Catalysed by 3-deoxy-D-manno-octulosonate 8-phosphate phosphatase (KDO 8-P phosphatase): KPR0928_23145.
4) 3-Deoxy-D-manno-octulosonate <=> CMP-3-deoxy-D-manno-octulosonate. CTP + 3-Deoxy-D-manno-octulosonate <=> Diphosphate + CMP-3-deoxy-D-manno-octulosonate (R03351, EC 2.7.7.38). Catalysed by 3-deoxy-manno-octulosonate cytidylyltransferase (CMP-KDO synthetase): KPR0928_09050.

Histidine degradation, histidine => N-formiminoglutamate => glutamate (module M00045, complete in this genome):
1) L-Histidine <=> Urocanate. L-Histidine <=> Urocanate + Ammonia (R01168, EC 4.3.1.3). Catalysed by histidine ammonia-lyase: KPR0928_08035.
2) Urocanate <=> 4-Imidazolone-5-propanoate. 4-Imidazolone-5-propanoate <=> Urocanate + H2O (R02914, EC 4.2.1.49). Catalysed by urocanate hydratase: KPR0928_08030.
3) 4-Imidazolone-5-propanoate <=> N-Formimino-L-glutamate. 4-Imidazolone-5-propanoate + H2O <=> N-Formimino-L-glutamate (R02288, EC 3.5.2.7). Catalysed by imidazolonepropionase: KPR0928_08015.
4) N-Formimino-L-glutamate <=> N-Formyl-L-glutamate. Reaction R02286. No gene is listed for this step.
5) N-Formyl-L-glutamate <=> L-Glutamate. Reaction R00525. No gene is listed for this step.
* Alternative to steps 4-5: N-Formimino-L-glutamate <=> L-Glutamate. N-Formimino-L-glutamate + H2O <=> L-Glutamate + Formamide (R02285, EC 3.5.3.8). Catalysed by formiminoglutamase: KPR0928_08020.

Assimilatory sulfate reduction, sulfate => H2S (module M00176, complete in this genome):
1) Sulfate <=> Adenylyl sulfate. ATP + Sulfate <=> Diphosphate + Adenylyl sulfate (R00529, EC 2.7.7.4). Catalysed by sulfate adenylyltransferase subunit 1: cysN (KPR0928_20345); sulfate adenylyltransferase subunit 2: KPR0928_20350.
2) Adenylyl sulfate <=> 3'-Phosphoadenylyl sulfate. ATP + Adenylyl sulfate <=> ADP + 3'-Phosphoadenylyl sulfate (R00509, EC 2.7.1.25). Catalysed by adenylylsulfate kinase: KPR0928_20340.
3) 3'-Phosphoadenylyl sulfate <=> Sulfite. Thioredoxin + 3'-Phosphoadenylyl sulfate <=> Thioredoxin disulfide + Sulfite + Adenosine 3',5'-bisphosphate (R02021, EC 1.8.4.8). Catalysed by phosphoadenosine phosphosulfate reductase: KPR0928_20365.
4) Sulfite <=> Hydrogen sulfide. Hydrogen sulfide + 3 NADP+ + 3 H2O <=> Sulfite + 3 NADPH + 3 H+ (R00858, EC 1.8.1.2). Catalysed by sulfite reductase (NADPH) flavoprotein alpha-component: cysJ (KPR0928_20375); sulfite reductase (NADPH) hemoprotein beta-component: KPR0928_20370.

Glycine cleavage system (module M00621, complete in this genome):
1) Glycine + Lipoylprotein <=> [Protein]-S8-aminomethyldihydrolipoyllysine + CO2 (R03425, EC 1.4.4.2). Catalysed by glycine cleavage system P protein (glycine dehydrogenase): KPR0928_21450.
2) [Protein]-S8-aminomethyldihydrolipoyllysine + Tetrahydrofolate <=> Dihydrolipoylprotein + 5,10-Methylenetetrahydrofolate + Ammonia (R04125, EC 2.1.2.10). Catalysed by glycine cleavage system T protein (aminomethyltransferase): gcvT (KPR0928_21460).
3) Dihydrolipoylprotein <=> Lipoylprotein. Dihydrolipoylprotein + NAD+ <=> Lipoylprotein + NADH + H+ (R03815, EC 1.8.1.4). Catalysed by dihydrolipoyl dehydrogenase: KPR0928_04235.
4) From the substrate of step 2: Glycine + Tetrahydrofolate <=> Ammonia + 5,10-Methylenetetrahydrofolate. Glycine + Tetrahydrofolate + NAD+ <=> 5,10-Methylenetetrahydrofolate + Ammonia + CO2 + NADH + H+ (R01221, EC 1.4.1.27). Catalysed by glycine cleavage system P protein (glycine dehydrogenase): KPR0928_21450; dihydrolipoyl dehydrogenase: KPR0928_04235; glycine cleavage system T protein (aminomethyltransferase): gcvT; glycine cleavage system H protein: KPR0928_21455.

Galactose degradation, Leloir pathway, galactose => alpha-D-glucose-1P (module M00632, complete in this genome):
1) D-Galactose <=> alpha-D-Galactose (R10619, EC 5.1.3.3). Catalysed by aldose 1-epimerase: galM (KPR0928_07895).
2) alpha-D-Galactose <=> alpha-D-Galactose 1-phosphate. ATP + alpha-D-Galactose <=> ADP + alpha-D-Galactose 1-phosphate (R01092, EC 2.7.1.6). Catalysed by galactokinase: KPR0928_07900.
3) alpha-D-Galactose 1-phosphate + UDP-glucose <=> UDP-alpha-D-galactose + D-Glucose 1-phosphate. UDP-glucose + alpha-D-Galactose 1-phosphate <=> D-Glucose 1-phosphate + UDP-alpha-D-galactose (R00955, EC 2.7.7.12). Catalysed by UDPglucose--hexose-1-phosphate uridylyltransferase: KPR0928_07905.
4) UDP-alpha-D-galactose <=> UDP-glucose. UDP-glucose <=> UDP-alpha-D-galactose (R00291, EC 5.1.3.2). Catalysed by UDP-glucose 4-epimerase: KPR0928_07910.

Catechol ortho-cleavage, catechol => 3-oxoadipate (module M00568, complete in this genome):
1) Catechol <=> cis,cis-Muconate. Catechol + Oxygen <=> cis,cis-Muconate (R00817, EC 1.13.11.1). Catalysed by catechol 1,2-dioxygenase: KPR0928_14040.
2) cis,cis-Muconate <=> (S)-5-Oxo-2,5-dihydrofuran-2-acetate (R06989, EC 5.5.1.1). Catalysed by muconate cycloisomerase: KPR0928_14050.
3) (S)-5-Oxo-2,5-dihydrofuran-2-acetate <=> 2-Oxo-2,3-dihydrofuran-5-acetate (R06990, EC 5.3.3.4). Catalysed by muconolactone D-isomerase: KPR0928_14045.
4) 2-Oxo-2,3-dihydrofuran-5-acetate <=> 3-Oxoadipate. 2-Oxo-2,3-dihydrofuran-5-acetate + H2O <=> 3-Oxoadipate (R02991, EC 3.1.1.24). Catalysed by 3-oxoadipate enol-lactonase: KPR0928_12245.

Leucine biosynthesis, 2-oxoisovalerate => 2-oxoisocaproate (module M00432, complete in this genome):
1) 3-Methyl-2-oxobutanoic acid + Acetyl-CoA <=> alpha-Isopropylmalate. alpha-Isopropylmalate + CoA <=> Acetyl-CoA + 3-Methyl-2-oxobutanoic acid + H2O (R01213, EC 2.3.3.13). Catalysed by 2-isopropylmalate synthase: KPR0928_04035, KPR0928_19855.
2) alpha-Isopropylmalate => (2R,3S)-3-Isopropylmalate. alpha-Isopropylmalate <=> 2-Isopropylmaleate + H2O (R03968, EC 4.2.1.33). Catalysed by 3-isopropylmalate/(R)-2-methylmalate dehydratase large subunit: KPR0928_04025; 3-isopropylmalate/(R)-2-methylmalate dehydratase small subunit: leuD (KPR0928_04020). Then: (2R,3S)-3-Isopropylmalate <=> 2-Isopropylmaleate + H2O (R04001, EC 4.2.1.33). Catalysed by 3-isopropylmalate/(R)-2-methylmalate dehydratase large subunit: KPR0928_04025; 3-isopropylmalate/(R)-2-methylmalate dehydratase small subunit: leuD.
3) (2R,3S)-3-Isopropylmalate <=> 4-Methyl-2-oxopentanoate. (2R,3S)-3-Isopropylmalate + NAD+ <=> (2S)-2-Isopropyl-3-oxosuccinate + NADH + H+ (R04426, EC 1.1.1.85). Catalysed by 3-isopropylmalate dehydrogenase: KPR0928_04030. Then: 4-Methyl-2-oxopentanoate + CO2 <=> (2S)-2-Isopropyl-3-oxosuccinate (R01652). Non-enzymatic.

Fatty acid biosynthesis, initiation (module M00082, complete in this genome):
1) Acetyl-CoA <=> Malonyl-CoA. ATP + Acetyl-CoA + HCO3- <=> ADP + Orthophosphate + Malonyl-CoA (R00742, EC 6.4.1.2). Catalysed by acetyl-CoA carboxylase, biotin carboxylase subunit: KPR0928_23385; acetyl-CoA carboxylase carboxyl transferase subunit alpha: KPR0928_04650; acetyl-CoA carboxylase carboxyl transferase subunit beta: KPR0928_18435; acetyl-CoA carboxylase biotin carboxyl carrier protein: KPR0928_23380.
2) Malonyl-CoA <=> Malonyl-[acyl-carrier protein]. Malonyl-CoA + Acyl-carrier protein <=> CoA + Malonyl-[acyl-carrier protein] (R01626, EC 2.3.1.39). Catalysed by [acyl-carrier-protein] S-malonyltransferase: KPR0928_10010.
3) From the substrate of step 1: Acetyl-CoA <=> Acetyl-[acyl-carrier protein]. Reaction R01624. No gene is listed for this step.
4) Acetyl-[acyl-carrier protein] + Malonyl-[acyl-carrier protein] <=> Acetoacetyl-[acp]. Reaction R04355 (KPR0928_18470, KPR0928_10025, KPR0928_13570), as in step 1 of module M00083.
* Alternative to steps 3-4: Acetyl-CoA + Malonyl-[acyl-carrier protein] <=> Acetoacetyl-[acp]. Acetyl-CoA + Malonyl-[acyl-carrier protein] <=> Acetoacetyl-[acp] + CoA + CO2 (R10707, EC 2.3.1.180). Catalysed by 3-oxoacyl-[acyl-carrier-protein] synthase III: KPR0928_10005.

Pyruvate oxidation, pyruvate => acetyl-CoA (module M00307, complete in this genome):
1) Pyruvate + Thiamin diphosphate => 2-(alpha-Hydroxyethyl)thiamine diphosphate. Pyruvate + Thiamin diphosphate <=> 2-(alpha-Hydroxyethyl)thiamine diphosphate + CO2 (R00014, EC 1.2.4.1, 2.2.1.6). Catalysed by pyruvate dehydrogenase E1 component: aceE (KPR0928_04225); acetolactate synthase I/II/III large subunit: KPR0928_00615, KPR0928_04045, KPR0928_14990, KPR0928_20205, KPR0928_21555, KPR0928_25575; acetolactate synthase I/III small subunit: ilvH, KPR0928_25570; acetolactate synthase II small subunit: ilvM.
2) 2-(alpha-Hydroxyethyl)thiamine diphosphate + Enzyme N6-(lipoyl)lysine <=> [Dihydrolipoyllysine-residue acetyltransferase] S-acetyldihydrolipoyllysine + Thiamin diphosphate (R03270, EC 1.2.4.1). Catalysed by pyruvate dehydrogenase E1 component: aceE.
3) [Dihydrolipoyllysine-residue acetyltransferase] S-acetyldihydrolipoyllysine => Acetyl-CoA + Enzyme N6-(dihydrolipoyl)lysine. Acetyl-CoA + Enzyme N6-(dihydrolipoyl)lysine <=> CoA + [Dihydrolipoyllysine-residue acetyltransferase] S-acetyldihydrolipoyllysine (R02569, EC 2.3.1.12). Catalysed by pyruvate dehydrogenase E2 component (dihydrolipoyllysine-residue acetyltransferase): aceF (KPR0928_04230).
* Alternative to steps 1-3: Pyruvate <=> Acetyl-CoA. Pyruvate + CoA + NAD+ <=> Acetyl-CoA + CO2 + NADH + H+ (R00209, EC 1.2.1.104). Catalysed by pyruvate dehydrogenase E1 component: aceE; dihydrolipoyl dehydrogenase: KPR0928_04235; pyruvate dehydrogenase E2 component (dihydrolipoyllysine-residue acetyltransferase): aceF. Alternatively: 2 Reduced ferredoxin + Acetyl-CoA + CO2 + 2 H+ <=> 2 Oxidized ferredoxin + Pyruvate + CoA (R01196, EC 1.2.7.1). Catalysed by pyruvate-ferredoxin/flavodoxin oxidoreductase: KPR0928_11800. Alternatively: Pyruvate + CoA + Oxidized flavodoxin <=> Acetyl-CoA + CO2 + Reduced flavodoxin (R10866, EC 1.2.8.1). Catalysed by pyruvate-ferredoxin/flavodoxin oxidoreductase: KPR0928_11800.
4) Enzyme N6-(dihydrolipoyl)lysine <=> Enzyme N6-(lipoyl)lysine. Reaction R07618 (KPR0928_04235), as in step 6 of module M00009.

Glycogen biosynthesis, glucose-1P => glycogen/starch (module M00854, complete in this genome):
1) D-Glucose 1-phosphate <=> UDP-glucose. UTP + D-Glucose 1-phosphate <=> Diphosphate + UDP-glucose (R00289, EC 2.7.7.9). Catalysed by UTP--glucose-1-phosphate uridylyltransferase: KPR0928_15720, KPR0928_17485.
2) UDP-glucose <=> Amylose. Reaction R00292. No gene is listed for this step.
3) From the substrate of step 1: D-Glucose 1-phosphate <=> ADP-glucose. ATP + D-Glucose 1-phosphate <=> Diphosphate + ADP-glucose (R00948, EC 2.7.7.27). Catalysed by glucose-1-phosphate adenylyltransferase: glgC (KPR0928_24160).
4) ADP-glucose <=> Amylose. ADP-glucose + Amylose <=> ADP + Amylose (R02421, EC 2.4.1.21). Catalysed by starch synthase: glgA (KPR0928_24155).
5) Amylose <=> Starch (R02110, EC 2.4.1.18). Catalysed by 1,4-alpha-glucan branching enzyme: KPR0928_24170.

Lipoic acid biosynthesis, plants and bacteria, octanoyl-ACP => dihydrolipoyl-E2/H (module M00881, complete in this genome):
1) Octanoyl-[acp] <=> [Lipoyl-carrier protein E2]-N6-octanoyl-L-lysine. Octanoyl-[acp] + Lipoyl-carrier protein E2 <=> [Lipoyl-carrier protein E2]-N6-octanoyl-L-lysine + Acyl-carrier protein (R12427, EC 2.3.1.181). Catalysed by lipoyl(octanoyl) transferase: KPR0928_07395.
2) [Lipoyl-carrier protein E2]-N6-octanoyl-L-lysine <=> Enzyme N6-(dihydrolipoyl)lysine. [Lipoyl-carrier protein E2]-N6-octanoyl-L-lysine + [Fe-S] cluster scaffold protein carrying a [4Fe-4S]2+ cluster + 2 S-Adenosyl-L-methionine + 2 Reduced [2Fe-2S] ferredoxin + 8 H+ <=> Enzyme N6-(dihydrolipoyl)lysine + [Fe-S] cluster scaffold protein + 2 Hydrogen sulfide + 4 Fe2+ + 2 L-Methionine + 2 5'-Deoxyadenosine + 2 Oxidized [2Fe-2S] ferredoxin (R12423, EC 2.8.1.8). Catalysed by lipoyl synthase: KPR0928_07385.
3) From the substrate of step 1: Octanoyl-[acp] <=> [Glycine cleavage system H]-N6-octanoyl-L-lysine. Octanoyl-[acp] + Glycine cleavage system H <=> [Glycine cleavage system H]-N6-octanoyl-L-lysine + Acyl-carrier protein (R12428, EC 2.3.1.181). Catalysed by lipoyl(octanoyl) transferase: KPR0928_07395.
4) [Glycine cleavage system H]-N6-octanoyl-L-lysine <=> Dihydrolipoylprotein. [Glycine cleavage system H]-N6-octanoyl-L-lysine + [Fe-S] cluster scaffold protein carrying a [4Fe-4S]2+ cluster + 2 S-Adenosyl-L-methionine + 2 Reduced [2Fe-2S] ferredoxin + 8 H+ <=> Dihydrolipoylprotein + [Fe-S] cluster scaffold protein + 2 Hydrogen sulfide + 4 Fe2+ + 2 L-Methionine + 2 5'-Deoxyadenosine + 2 Oxidized [2Fe-2S] ferredoxin (R12424, EC 2.8.1.8). Catalysed by lipoyl synthase: KPR0928_07385.

Thiamine salvage pathway, HMP/HET => TMP (module M00899, complete in this genome):
1) 5-(2-Hydroxyethyl)-4-methylthiazole <=> 4-Methyl-5-(2-phosphooxyethyl)thiazole. ATP + 5-(2-Hydroxyethyl)-4-methylthiazole <=> ADP + 4-Methyl-5-(2-phosphooxyethyl)thiazole (R04448, EC 2.7.1.50). Catalysed by hydroxyethylthiazole kinase: KPR0928_17665.
2) New starting compound: 4-Amino-5-hydroxymethyl-2-methylpyrimidine <=> 4-Amino-2-methyl-5-(phosphooxymethyl)pyrimidine. ATP + 4-Amino-5-hydroxymethyl-2-methylpyrimidine <=> ADP + 4-Amino-2-methyl-5-(phosphooxymethyl)pyrimidine (R03471, EC 2.7.1.49). Catalysed by hydroxymethylpyrimidine/phosphomethylpyrimidine kinase: KPR0928_17660.
3) 4-Amino-2-methyl-5-(phosphooxymethyl)pyrimidine <=> 4-Amino-5-hydroxymethyl-2-methylpyrimidine diphosphate. Reaction R04509 (KPR0928_17660), as in step 7 of module M00127.
4) 4-Amino-5-hydroxymethyl-2-methylpyrimidine diphosphate + 4-Methyl-5-(2-phosphooxyethyl)thiazole <=> Thiamin monophosphate. 4-Amino-5-hydroxymethyl-2-methylpyrimidine diphosphate + 4-Methyl-5-(2-phosphooxyethyl)thiazole <=> Diphosphate + Thiamin monophosphate (R03223, EC 2.5.1.3). Catalysed by thiamine-phosphate pyrophosphorylase: KPR0928_01160.

dTDP-D-Fuc4NAc biosynthesis, Glc-1P => dTDP-D-Fuc4NAc (module M01025, complete in this genome):
1) D-Glucose 1-phosphate <=> dTDP-glucose. dTTP + D-Glucose 1-phosphate <=> Diphosphate + dTDP-glucose (R02328, EC 2.7.7.24). Catalysed by glucose-1-phosphate thymidylyltransferase: KPR0928_00730.
2) dTDP-glucose <=> dTDP-4-oxo-6-deoxy-D-glucose. dTDP-glucose <=> dTDP-4-oxo-6-deoxy-D-glucose + H2O (R06513, EC 4.2.1.46). Catalysed by dTDP-glucose 4,6-dehydratase: KPR0928_00725.
3) dTDP-4-oxo-6-deoxy-D-glucose <=> dTDP-4-amino-4,6-dideoxy-D-galactose. dTDP-4-amino-4,6-dideoxy-D-galactose + 2-Oxoglutarate <=> dTDP-4-oxo-6-deoxy-D-glucose + L-Glutamate (R04438, EC 2.6.1.59). Catalysed by dTDP-4-amino-4,6-dideoxygalactose transaminase: KPR0928_00740.
4) dTDP-4-amino-4,6-dideoxy-D-galactose <=> dTDP-4-acetamido-4,6-dideoxy-alpha-D-galactose. Acetyl-CoA + dTDP-4-amino-4,6-dideoxy-D-galactose <=> CoA + dTDP-4-acetamido-4,6-dideoxy-alpha-D-galactose (R10142, EC 2.3.1.210). Catalysed by dTDP-4-amino-4,6-dideoxy-D-galactose acyltransferase: KPR0928_00735.

Serine biosynthesis, glycerate-3P => serine (module M00020, complete in this genome):
1) 3-Phospho-D-glycerate <=> 3-Phosphonooxypyruvate. 3-Phospho-D-glycerate + NAD+ <=> 3-Phosphonooxypyruvate + NADH + H+ (R01513, EC 1.1.1.95). Catalysed by D-3-phosphoglycerate dehydrogenase / 2-oxoglutarate reductase: KPR0928_04980, KPR0928_07260, KPR0928_21495.
2) 3-Phosphonooxypyruvate <=> O-Phospho-L-serine. O-Phospho-L-serine + 2-Oxoglutarate <=> 3-Phosphonooxypyruvate + L-Glutamate (R04173, EC 2.6.1.52). Catalysed by phosphoserine aminotransferase: KPR0928_09000.
3) O-Phospho-L-serine <=> L-Serine. O-Phospho-L-serine + H2O <=> L-Serine + Orthophosphate (R00582, EC 3.1.3.3). Catalysed by phosphoserine phosphatase: serB (KPR0928_03560).

Phenylalanine biosynthesis, chorismate => phenylpyruvate => phenylalanine (module M00024, complete in this genome):
1) Chorismate <=> Prephenate (R01715, EC 5.4.99.5). Catalysed by chorismate mutase / prephenate dehydratase: pheA (KPR0928_19500); chorismate mutase / prephenate dehydrogenase: tyrA (KPR0928_19510).
2) Prephenate <=> Phenylpyruvate. Prephenate <=> Phenylpyruvate + H2O + CO2 (R01373, EC 4.2.1.51, 4.2.1.91). Catalysed by cyclohexadienyl dehydratase: KPR0928_19675; chorismate mutase / prephenate dehydratase: pheA.
3) Phenylpyruvate <=> L-Phenylalanine. L-Phenylalanine + 2-Oxoglutarate <=> Phenylpyruvate + L-Glutamate (R00694, EC 2.6.1.1, 2.6.1.57, 2.6.1.9). Catalysed by aspartate aminotransferase: KPR0928_09100; histidinol-phosphate aminotransferase: KPR0928_17310; aromatic-amino-acid transaminase: KPR0928_01495, KPR0928_11725.

Tyrosine biosynthesis, chorismate => HPP => tyrosine (module M00025, complete in this genome):
1) Chorismate <=> Prephenate. Reaction R01715 (pheA, tyrA), as in step 1 of module M00024.
2) Prephenate <=> 3-(4-Hydroxyphenyl)pyruvate. Prephenate + NAD+ <=> 3-(4-Hydroxyphenyl)pyruvate + CO2 + NADH + H+ (R01728, EC 1.3.1.12). Catalysed by chorismate mutase / prephenate dehydrogenase: tyrA.
3) 3-(4-Hydroxyphenyl)pyruvate <=> L-Tyrosine. L-Tyrosine + 2-Oxoglutarate <=> 3-(4-Hydroxyphenyl)pyruvate + L-Glutamate (R00734, EC 2.6.1.1, 2.6.1.57, 2.6.1.9). Catalysed by aspartate aminotransferase: KPR0928_09100; histidinol-phosphate aminotransferase: KPR0928_17310; aromatic-amino-acid transaminase: KPR0928_01495, KPR0928_11725.

Proline biosynthesis, glutamate => proline (module M00015, complete in this genome):
1) L-Glutamate <=> L-Glutamyl 5-phosphate. ATP + L-Glutamate <=> ADP + L-Glutamyl 5-phosphate (R00239, EC 2.7.2.11). Catalysed by glutamate 5-kinase: KPR0928_05015.
2) L-Glutamyl 5-phosphate <=> L-Glutamate 5-semialdehyde. L-Glutamate 5-semialdehyde + Orthophosphate + NADP+ <=> L-Glutamyl 5-phosphate + NADPH + H+ (R03313, EC 1.2.1.41). Catalysed by glutamate-5-semialdehyde dehydrogenase: KPR0928_05010.
3) L-Glutamate 5-semialdehyde <=> (S)-1-Pyrroline-5-carboxylate. L-Glutamate 5-semialdehyde <=> (S)-1-Pyrroline-5-carboxylate + H2O (R03314). Non-enzymatic.
4) (S)-1-Pyrroline-5-carboxylate <=> L-Proline. L-Proline + NADP+ <=> (S)-1-Pyrroline-5-carboxylate + NADPH + H+ (R01251, EC 1.5.1.2). Catalysed by pyrroline-5-carboxylate reductase: KPR0928_05265.

Betaine biosynthesis, choline => betaine (module M00555, complete in this genome):
1) Choline <=> Betaine aldehyde. Choline + Acceptor <=> Betaine aldehyde + Reduced acceptor (R01025, EC 1.1.99.1). Catalysed by choline dehydrogenase: KPR0928_06985.
2) Betaine aldehyde <=> Betaine. Betaine aldehyde + NAD+ + H2O <=> Betaine + NADH + 2 H+ (R02565, EC 1.2.1.8). Catalysed by betaine-aldehyde dehydrogenase: KPR0928_06990. Alternatively: Betaine aldehyde + NADP+ + H2O <=> Betaine + NADPH + 2 H+ (R02566, EC 1.2.1.8). Catalysed by betaine-aldehyde dehydrogenase: KPR0928_06990.

Assimilatory nitrate reduction, nitrate => ammonia (module M00531, complete in this genome):
1) Nitrate <=> Nitrite. Nitrite + Acceptor + H2O <=> Nitrate + Reduced acceptor (R00798, EC 1.7.99.-). Catalysed by nitrate reductase / nitrite oxidoreductase, alpha subunit: narZ (KPR0928_14075), narZ (KPR0928_15780); nitrate reductase / nitrite oxidoreductase, beta subunit: narH (KPR0928_14080), narH (KPR0928_15775); assimilatory nitrate reductase catalytic subunit: KPR0928_15805; nitrate reductase gamma subunit: narI (KPR0928_14090), narI (KPR0928_15765).
2) Nitrite <=> Ammonia. Ammonia + 3 NAD+ + 2 H2O <=> Nitrite + 3 NADH + 3 H+ (R00787, EC 1.7.1.15, 1.7.1.4). Catalysed by nitrite reductase [NAD(P)H]: KPR0928_15810; nitrite reductase (NADH) large subunit: KPR0928_23930; nitrite reductase (NADH) small subunit: nirD (KPR0928_23935). Alternatively: Ammonia + 3 NADP+ + 2 H2O <=> Nitrite + 3 NADPH + 3 H+ (R00789, EC 1.7.1.4). Catalysed by nitrite reductase [NAD(P)H]: KPR0928_15810.

Phosphatidylethanolamine (PE) biosynthesis, PA => PS => PE (module M00093, complete in this genome):
1) Phosphatidate <=> CDP-diacylglycerol. CTP + Phosphatidate <=> Diphosphate + CDP-diacylglycerol (R01799, EC 2.7.7.41). Catalysed by phosphatidate cytidylyltransferase: cdsA (KPR0928_04600).
2) CDP-diacylglycerol <=> Phosphatidylserine. CDP-diacylglycerol + L-Serine <=> CMP + Phosphatidylserine (R01800, EC 2.7.8.8). Catalysed by CDP-diacylglycerol---serine O-phosphatidyltransferase: pssA (KPR0928_19440).
3) Phosphatidylserine <=> Phosphatidylethanolamine. Phosphatidylserine <=> Phosphatidylethanolamine + CO2 (R02055, EC 4.1.1.65). Catalysed by phosphatidylserine decarboxylase: psd (KPR0928_02095).

Arginine biosynthesis, ornithine => arginine (module M00844, complete in this genome):
1) Carbamoyl phosphate + L-Ornithine <=> L-Citrulline. Carbamoyl phosphate + L-Ornithine <=> Orthophosphate + L-Citrulline (R01398, EC 2.1.3.3). Catalysed by ornithine carbamoyltransferase: KPR0928_02620.
2) L-Citrulline + L-Aspartate <=> N-(L-Arginino)succinate. ATP + L-Citrulline + L-Aspartate <=> AMP + Diphosphate + N-(L-Arginino)succinate (R01954, EC 6.3.4.5). Catalysed by argininosuccinate synthase: KPR0928_23005.
3) N-(L-Arginino)succinate <=> L-Arginine + Fumarate. N-(L-Arginino)succinate <=> Fumarate + L-Arginine (R01086, EC 4.3.2.1). Catalysed by argininosuccinate lyase: KPR0928_00520.

Cysteine biosynthesis, serine => cysteine (module M00021, complete in this genome):
1) L-Serine <=> O-Acetyl-L-serine. L-Serine + Acetyl-CoA <=> O-Acetyl-L-serine + CoA (R00586, EC 2.3.1.30). Catalysed by serine O-acetyltransferase: cysE (KPR0928_24960).
2) O-Acetyl-L-serine + Hydrogen sulfide <=> L-Cysteine. O-Acetyl-L-serine + Hydrogen sulfide <=> L-Cysteine + Acetate (R00897, EC 2.5.1.47). Catalysed by cysteine synthase: KPR0928_18710.

C10-C20 isoprenoid biosynthesis, bacteria (module M00364, complete in this genome):
1) Dimethylallyl diphosphate + Isopentenyl diphosphate <=> Geranyl diphosphate. Dimethylallyl diphosphate + Isopentenyl diphosphate <=> Diphosphate + Geranyl diphosphate (R01658, EC 2.5.1.1). Catalysed by farnesyl diphosphate synthase: KPR0928_05495.
2) Geranyl diphosphate + Isopentenyl diphosphate <=> trans,trans-Farnesyl diphosphate. Geranyl diphosphate + Isopentenyl diphosphate <=> Diphosphate + trans,trans-Farnesyl diphosphate (R02003, EC 2.5.1.10). Catalysed by farnesyl diphosphate synthase: KPR0928_05495.
3) trans,trans-Farnesyl diphosphate + Isopentenyl diphosphate <=> Geranylgeranyl diphosphate. Reaction R02061. No gene is listed for this step.

Glutathione biosynthesis, glutamate => glutathione (module M00118, complete in this genome):
1) L-Glutamate <=> gamma-L-Glutamyl-L-cysteine. ATP + L-Glutamate + L-Cysteine <=> ADP + Orthophosphate + gamma-L-Glutamyl-L-cysteine (R00894, EC 6.3.2.2). Catalysed by glutamate---cysteine ligase: KPR0928_19870; glutamate---cysteine ligase / carboxylate-amine ligase: KPR0928_06905.
2) gamma-L-Glutamyl-L-cysteine <=> Glutathione. ATP + gamma-L-Glutamyl-L-cysteine + Glycine <=> ADP + Orthophosphate + Glutathione (R00497, EC 6.3.2.3). Catalysed by glutathione synthase: KPR0928_21670.

Phosphate acetyltransferase-acetate kinase pathway, acetyl-CoA => acetate (module M00579, complete in this genome):
1) Acetyl-CoA <=> Acetyl phosphate. Acetyl-CoA + Orthophosphate <=> CoA + Acetyl phosphate (R00230, EC 2.3.1.8). Catalysed by phosphotransacetylase: KPR0928_18870; phosphate acetyltransferase: KPR0928_18345.
2) Acetyl phosphate <=> Acetate. ATP + Acetate <=> ADP + Acetyl phosphate (R00315, EC 2.7.2.1). Catalysed by acetate kinase: KPR0928_18340.
